Gut microbiome atlas model msp_0282: Pentose phosphate pathway
Organism: Ruminococcus sp. CAG:330 (metagenomic species pangenome msp_0282)
6 reactions.
The model file names no subsystems; reactions are grouped by the subsystem or pathway that their identifiers have in BiGG, VMH, KEGG or MetaCyc, so a group may be only a fragment of its pathway.

reaction | equation | compartment | EC | gene rule | PMID
rxn00772: ATP:D-ribose 5-phosphotransferase | ATP + D-Ribose → ADP + ribose-5-phosphate | cytosol | 2.7.1.15 | - | -
rxn00770: ATP:D-ribose-5-phosphate pyrophosphotransferase | ATP + ribose-5-phosphate → AMP + PRPP | cytosol | 2.7.6.1 | - | -
rxn00777: D-Ribose-5-phosphate ketol-isomerase | ribose-5-phosphate ⇌ D-Ribulose5-phosphate | cytosol | 5.3.1.6 | - | -
rxn01116: D-Ribulose-5-phosphate 3-epimerase | D-Ribulose5-phosphate ⇌ D-Xylulose5-phosphate | cytosol | 5.1.3.1 | - | -
rxn00778: D-Ribose 1,5-phosphomutase | Ribose 1-phosphate ⇌ ribose-5-phosphate | cytosol | 5.4.2.2, 5.4.2.7 | - | -
rxn01200: Sedoheptulose-7-phosphate:D-glyceraldehyde-3-phosphate | Glyceraldehyde3-phosphate + Sedoheptulose7-phosphate → ribose-5-phosphate + D-Xylulose5-phosphate | cytosol | 2.2.1.1 | - | -